A KEGG organism pathway
Organism: Brucella canis HSK A52141 (Prokaryotes > Bacteria > Alphaproteobacteria > Brucella)
The steps and any description are KEGG's general ones. This genome's genes are matched to them by orthology.

[Interactions and regulation (reference wiring, genes placed by orthology)]
  Key: -> activation, -| inhibition, => induced expression, =| repressed expression, --- binding, -+- dissociation, ..> indirect effect, -/- lost interaction, ... state change.
  BCA52141_I2049 [MMAB] -> Cob(II)alamin (binding/association)
  Cobamide coenzyme -> BCA52141_I3275 [MUT]

[Genes]
  BCA52141_I2049: ATP:cobalamin adenosyltransferase [K00798; EC 2.5.1.17]
  BCA52141_I3275: methylmalonyl-CoA mutase N-terminal domain protein [K01847; EC 5.4.99.2]
  BCA52141_I1388: methionine synthase [K00548; EC 2.1.1.13]

The pathway described above: Cobalamin transport and metabolism - Brucella canis HSK A52141
KEGG pathway bsk04980
Class: Organismal Systems > Digestive system
